Exchange/demand reaction in Lactobacillus reuteri I5007
Subsystem of AGORA2 Lactobacillus reuteri I5007, a genome-scale metabolic model of Lactobacillus reuteri I5007, version 2.01. It holds 156 reactions and 124 genes.
Reactions are grouped by the subsystem they have in other AGORA2 strains.

- ATP + H2O → ADP + H+ + phosphate in the cytoplasm. Demand for ATP, Cytosolic, no gene assigned.
- → DNA replication in the cytoplasm. DNA replication, encoded by LRI_RS02570 and LRI_RS08090 and LRI_RS00010 and LRI_RS05710 and unknown genes and (LRI_RS00035 or WP_016496340.1) and LRI_RS05580 and (LRI_RS05595 or WP_003674222.1) and (WP_003674340.1 or LRI_RS00045 or WP_004562487.1) and LRI_RS08120 and LRI_RS00005 and LRI_RS05575 and LRI_RS03595 and LRI_RS06225 and LRI_RS03950 and (LRI_RS05775 or WP_016496915.1) and (LRI_RS05715 or WP_003674251.1) and (LRI_RS00030 or WP_035152443.1) and LRI_RS04025 and (LRI_RS06005 or LRI_RS05740) and LRI_RS05665 and LRI_RS02575.
- → Protein biosynthesis in the cytoplasm. Protein biosynthesis, encoded by LRI_RS02400 and unknown gene and LRI_RS02390 and LRI_RS02430 and LRI_RS02495 and LRI_RS08505 and LRI_RS02460 and LRI_RS03865 and LRI_RS02455 and (WP_003675652.1 or LRI_RS03955) and LRI_RS00050 and LRI_RS03720 and LRI_RS00060 and (LRI_RS04125 or LRI_RS02445) and LRI_RS06215 and LRI_RS06475 and LRI_RS05850 and LRI_RS02500 and LRI_RS02395 and LRI_RS03805 and LRI_RS02425 and LRI_RS02540 and LRI_RS02405 and LRI_RS02450 and LRI_RS08185 and LRI_RS02585 and LRI_RS03715 and LRI_RS02515 and LRI_RS06045 and LRI_RS07110 and LRI_RS02415 and LRI_RS05865 and LRI_RS02380 and LRI_RS08830 and LRI_RS03605 and LRI_RS08800 and LRI_RS03450 and LRI_RS08180 and LRI_RS08205 and LRI_RS04070 and LRI_RS03760 and LRI_RS02545 and LRI_RS08235 and (WP_041821777.1 or LRI_RS08530) and LRI_RS02505 and LRI_RS09515 and LRI_RS02385 and LRI_RS09130 and LRI_RS03315 and LRI_RS05780 and LRI_RS02420 and LRI_RS02590 and (LRI_RS00875 or LRI_RS09655) and LRI_RS02435 and LRI_RS02440 and LRI_RS00800 and LRI_RS03855 and LRI_RS02355 and LRI_RS02475 and LRI_RS03660 and LRI_RS09395 and LRI_RS03610 and LRI_RS03990 and LRI_RS02360 and LRI_RS07130 and LRI_RS00040 and LRI_RS02375 and LRI_RS05785 and LRI_RS02470 and LRI_RS08700 and LRI_RS00680 and LRI_RS06960 and LRI_RS02595 and LRI_RS02465 and LRI_RS06220 and LRI_RS02410 and LRI_RS04045.
- → RNA transcription in the cytoplasm. RNA transcription, encoded by (WP_003674268.1 or LRI_RS05770) and LRI_RS05655 and (WP_016496652.1 or LRI_RS04020 or WP_003670544.1) and LRI_RS02335 and LRI_RS02510 and LRI_RS00120 and LRI_RS02340 and LRI_RS00125 and (WP_003665224.1 or LRI_RS09510) and unknown genes and LRI_RS05995 and LRI_RS04060.
Boundary reactions, cytoplasm, leaves the system: 5-Methylthio-D-ribose; glycolaldehyde; Sodium; 5-Deoxyadenosine; teichuronic acid (GlcA + GalNac, 45 repeating unit).
Boundary reactions, cytoplasm, both ways: 4,5-dihydroxy-2,3-pentanedione; Produced biomass; Peptidoglycan polymer (n-1 subunits); 5,6-Dimethylbenzimidazole.
Boundary reactions, extracellular, both ways: (S)-propane-1,2-diol; Propane-1,3-diol; 4-Aminobenzoate; 4-Amino-5-hydroxymethyl-2-methylpyrimidine; 5-Fluorouracil; 5-Methyltetrahydrofolate; 7-Aminoclonazepam; chenodeoxycholate; Acetate; Acetaldehyde; N-acetyl-D-glucosamine; Adenine; Adenosylcobalamin; 2-Oxoglutarate; D-alanine; L-alanine; 7-Amino Nitrozepam; L-arabinose; Arbutin; L-arginine; L-asparagine; L-aspartate; Biotin; benzoate; Benzamide; calcium(2+); Cob(I)alamin; Cob(II)alamin; Cadmium; cellobiose; Chloramphenicol; Cholate; Chloride; Carbon dioxide; Co2+; Cu2+; L-cysteine; Clonazepam; deoxycholic acid; Dextrin; glycochenodeoxycholate; 5,6-Dihydro-5-fluorouracil; Diacetyl; 2-deoxy-D-ribose; Ethanol; 5-Fluorocytosine; Fe2+; Fe3+; Folate; Formate; D-Fructose; Fumarate; D-Galactose; galactitol; D-Glucosamine; glycocholate; D-glucose; D-gluconate; L-glutamine; L-glutamate; Glycine; glycine betaine; Glycerol; Glycerol 3-phosphate; Guanine; proton; Water; Hydrogen sulfide; Bicarbonate; Hg2+; L-histidine; Hypoxanthine; L-isoleucine; potassium; D-lactate; L-lactate; Lactulose; L-leucine; L-lysine; L-malate; Maltose; D-Mannose; mannotriose (beta-1,4); Melibiose; D-Methionine; L-methionine; L-methionine-R-sulfoxide; L-Methionine Sulfoxide; magnesium; Mn2+; D-Mannitol; Menaquinone 7; Sodium; Nicotinate; Nicotinamide; Nitrosochloramphenicol; Ammonium; NMN; Nitrite; Nitrate; Nitrazepam, Benzalin, Neozepam; O2; Ornithine; Lead; L-phenylalanine; Protoheme; hydrogenphosphate; (R)-Pantothenate; Propanal; 1-Propanol; L-proline; Putrescine; Pyridoxine; Ubiquinone-8; Raffinose; D-ribose; Riboflavin; Salicin; D-glucitol; D-serine; L-serine; Siroheme; sulfate; Spermidine; Stachyose; o-Succinylbenzoate; Succinate; Sucrose; Taurine; taurocholate; taurochenodeoxycholate; Taurodeoxycholic acid; 5,6,7,8-Tetrahydrofolate; Thiamin; L-threonine; Thymidine; Trehalose; L-tryptophan; L-tyrosine; uracil; L-valine; Xanthine; Zinc.